One subsystem of EMBL GEMs Clostridium innocuum 2959, a genome-scale metabolic model of Clostridium innocuum 2959: 9 reactions and 14 genes.
The model file names no subsystems; reactions are grouped by the subsystem or pathway that their identifiers have in BiGG, VMH, KEGG or MetaCyc, so a group may be only a fragment of its pathway.

1. D-serine dehydrogenase
   NADP+ + D-Serine <-> 2-Aminomalonate semialdehyde + H+ + NADPH  (cytosol)
   Genes: WP_002607183.1

2. L-serine dehydrogenase, EC 1.1.1.276
   NADP+ + L-Serine <-> 2-Aminomalonate semialdehyde + H+ + NADPH  (cytosol)
   Genes: WP_002607183.1

3. Glycerate kinase, EC 2.7.1.31
   ATP + (R)-Glycerate -> D-Glycerate 2-phosphate + ADP + H+  (cytosol)
   Genes: WP_002608167.1

4. Phosphoglycerate dehydrogenase, EC 1.1.1.95
   3-Phospho-D-glycerate + NAD+ -> 3-Phosphohydroxypyruvate + H+ + NADH  (cytosol)
   Genes: WP_002606063.1 or WP_002606206.1 or WP_002607283.1 or WP_002607961.1 or WP_002609435.1

5. Phosphoserine transaminase, EC 2.6.1.52
   3-Phosphohydroxypyruvate + L-Glutamate -> 2-Oxoglutarate + O-Phospho-L-serine  (cytosol)
   Genes: WP_002609434.1

6. Phosphoserine phosphatase (L-serine), EC 3.1.3.3
   H2O + O-Phospho-L-serine -> Phosphate + L-Serine  (cytosol)
   Genes: WP_002608232.1

7. Glycine hydroxymethyltransferase, reversible, EC 2.1.2.1
   L-Serine + 5,6,7,8-Tetrahydrofolate <-> Glycine + H2O + 5,10-Methylenetetrahydrofolate  (cytosol)
   Genes: WP_002606904.1

8. L-serine deaminase, EC 4.3.1.19
   L-Serine -> Ammonium + Pyruvate  (cytosol)
   Genes: WP_002608339.1 or WP_002608706.1 or WP_002609259.1

9. L-threonine dehydrogenase, EC 1.1.1.103
   NAD+ + L-Threonine -> L-2-Amino-3-oxobutanoate + H+ + NADH  (cytosol)
   Genes: WP_002606657.1

Genes: WP_002607183.1, WP_002606904.1, WP_002608167.1, WP_002606063.1, WP_002606206.1, WP_002607283.1, WP_002607961.1, WP_002609435.1, WP_002609434.1, WP_002608232.1, WP_002608339.1, WP_002608706.1, WP_002609259.1, WP_002606657.1

Subsystem: Glycine and Serine Metabolism